A KEGG organism pathway
Organism: Polaribacter sp. ALD11 (Prokaryotes > Bacteria > Bacteroidota > Polaribacter)
Genes are placed on KEGG's reference pathway by orthology. The organism may not use every step.
Only part of this genome's gene assignments is listed here.

[Reaction sequence 1]
(1) Phosphatidate => CDP-diacylglycerol. CTP + Phosphatidate <=> Diphosphate + CDP-diacylglycerol (R01799, EC 2.7.7.41). Catalysed by phosphatidate cytidylyltransferase: CW731_07105.
(2) CDP-diacylglycerol => Phosphatidylserine. CDP-diacylglycerol + L-Serine <=> CMP + Phosphatidylserine (R01800, EC 2.7.8.8). Catalysed by CDP-diacylglycerol---serine O-phosphatidyltransferase: CW731_03415.
(3) Phosphatidylserine => Phosphatidylethanolamine. Phosphatidylserine <=> Phosphatidylethanolamine + CO2 (R02055, EC 4.1.1.65). Catalysed by phosphatidylserine decarboxylase: CW731_07110.

[Further reactions]
1,2-Diacyl-sn-glycerol => Phosphatidate. ATP + 1,2-Diacyl-sn-glycerol <=> ADP + Phosphatidate (R02240, EC 2.7.1.107). Catalysed by diacylglycerol kinase (ATP): CW731_02085.
sn-Glycero-3-phosphocholine => sn-Glycerol 3-phosphate + Choline. sn-Glycero-3-phosphocholine + H2O <=> Choline + sn-Glycerol 3-phosphate (R01030, EC 3.1.4.46). Catalysed by glycerophosphoryl diester phosphodiesterase: CW731_04530, CW731_12450, CW731_14450.
sn-Glycerol 3-phosphate <=> Glycerone phosphate. sn-Glycerol 3-phosphate + NAD+ <=> Glycerone phosphate + NADH + H+ (R00842, EC 1.1.1.94). Catalysed by glycerol-3-phosphate dehydrogenase (NAD(P)+): CW731_07795, CW731_10950.
1-Acyl-sn-glycerol 3-phosphate => Phosphatidate. Phosphatidate + CoA <=> 1-Acyl-sn-glycerol 3-phosphate + Acyl-CoA (R02241, EC 2.3.1.51). Catalysed by 1-acyl-sn-glycerol-3-phosphate acyltransferase: CW731_06795, CW731_09725, CW731_09905.
2,3-Bis-(O-geranylgeranyl)-sn-glycerol 1-phosphate => 2,3-Bis-(O-phytanyl)-sn-glycerol 1-phosphate. 2,3-Bis-(O-phytanyl)-sn-glycerol 1-phosphate + 8 NAD+ <=> 2,3-Bis-(O-geranylgeranyl)-sn-glycerol 1-phosphate + 8 NADH + 8 H+ (R10325, EC 1.3.1.101). Catalysed by digeranylgeranylglycerophospholipid reductase: CW731_11625.
2,3-Bis-(O-geranylgeranyl)-sn-glycerol 1-phosphate => 2,3-Bis-(O-phytanyl)-sn-glycerol 1-phosphate. 2,3-Bis-(O-phytanyl)-sn-glycerol 1-phosphate + 8 NADP+ <=> 2,3-Bis-(O-geranylgeranyl)-sn-glycerol 1-phosphate + 8 NADPH + 8 H+ (R10326, EC 1.3.1.101). Catalysed by digeranylgeranylglycerophospholipid reductase: CW731_11625.
2,3-Bis-(O-geranylgeranyl)-sn-glycerol 1-phosphate => 2,3-Bis-(O-phytanyl)-sn-glycerol 1-phosphate. 2,3-Bis-(O-phytanyl)-sn-glycerol 1-phosphate + Acceptor <=> 2,3-Bis-(O-geranylgeranyl)-sn-glycerol 1-phosphate + Reduced acceptor (R10331, EC 1.3.7.11). Catalysed by digeranylgeranylglycerophospholipid reductase: CW731_11625.
sn-Glycerol 3-phosphate <=> Glycerone phosphate. sn-Glycerol 3-phosphate + NADP+ <=> Glycerone phosphate + NADPH + H+ (R00844, EC 1.1.1.94). Catalysed by glycerol-3-phosphate dehydrogenase (NAD(P)+): CW731_07795, CW731_10950.
sn-Glycerol 3-phosphate <=> Glycerone phosphate. sn-Glycerol 3-phosphate + FAD <=> Glycerone phosphate + FADH2 (R00848, EC 1.1.5.3). Catalysed by glycerol-3-phosphate dehydrogenase: CW731_10975.
sn-Glycerol 3-phosphate => CDP-glycerol. CTP + sn-Glycerol 3-phosphate <=> Diphosphate + CDP-glycerol (R00856, EC 2.7.7.39). Catalysed by glycerol-3-phosphate cytidylyltransferase: CW731_07980.
sn-Glycero-3-phosphoethanolamine => Ethanolamine + sn-Glycerol 3-phosphate. sn-Glycero-3-phosphoethanolamine + H2O <=> Ethanolamine + sn-Glycerol 3-phosphate (R01470, EC 3.1.4.46). Catalysed by glycerophosphoryl diester phosphodiesterase: CW731_04530, CW731_12450, CW731_14450.
Phosphatidylglycerol => Cardiolipin. 2 Phosphatidylglycerol <=> Cardiolipin + Glycerol (R07390, EC 2.7.8.-). Catalysed by cardiolipin synthase A/B: cls (CW731_04880), cls (CW731_15455).

The pathway described above: Glycerophospholipid metabolism - Polaribacter sp. ALD11
KEGG pathway poa00564
Class: Metabolism > Lipid metabolism

[Modules complete in this genome]
Phosphatidylethanolamine (PE) biosynthesis, PA => PS => PE (M00093)
